AGORA2 Staphylococcus epidermidis NIHLM037: Pentose and glucuronate interconversions
Organism: Staphylococcus epidermidis NIHLM037
11 reactions and 16 genes.

1. D-Arabinonate hydro-lyase
   D-Arabinonate ⇌ 2-Dehydro-3-deoxy-D-xylonate + H2O  (cytosol)
   Genes: WP_002499351.1

2. L-arabinitol:NADP oxidoreductase, EC 1.1.1.21
   L-arabinitol + NADP+ ⇌ L-arabinose + H+ + NADPH  (cytosol)
   Genes: HMPREF9984_RS09160 or HMPREF9984_RS05275
   MetaNetX MNXR757

3. L-arabinose isomerase, EC 5.3.1.4
   L-arabinose ⇌ L-Ribulose  (cytosol)
   Genes: HMPREF9984_RS04850 or WP_002447815.1 or WP_002499475.1
   MetaNetX MNXR5440

4. 2-dehydro-3-deoxygluconokinase, EC 2.7.1.178, 2.7.1.45
   2-Dehydro-3-deoxy-D-gluconate + ATP → 2-Dehydro-3-deoxy-D-gluconate 6-phosphate + ADP + H+  (cytosol)
   Genes: HMPREF9984_RS02175

5. D ribose aldose ketose isomerase
   D-ribose ⇌ D-ribulose  (cytosol)
   Genes: HMPREF9984_RS09870 or WP_002491337.1
   MetaNetX MNXR71594

6. GDP-L-galactose phosphorylase
   phosphate + GDP-L-galactose ⇌ D-galactopyranose 1-phosphate + GDP + H+  (cytosol)
   Genes: WP_002490958.1

7. L-Galactono-1,4-lactone:oxygen 3-oxidoreductase
   L-Galactono-1,4-lactone + O2 ⇌ L-ascorbate + Hydrogen peroxide + H+  (cytosol)
   Genes: WP_002486326.1

8. D-Galactono-1,4-lactone hydroxyacylhydrolase
   gamma-D-Galactonolactone + H2O ⇌ D-Galactonate + H+  (cytosol)
   Genes: WP_002490933.1

9. ATP:D-galacturonate 1-phosphotransferase
   ATP + D-Galacturonate ⇌ ADP + D-Galacturonate 1-phosphate  (cytosol)
   Genes: WP_002446596.1

10. L-ribulose-5-phosphate 3-epimerase, EC 5.1.3.22, 5.-.-.-
   L-Ribulose 5-phosphate ⇌ L-Xylulose 5-phosphate  (cytosol)
   Genes: 979210.3.539_38.peg
   MetaNetX MNXR5347

11. xylose isomerase, EC 5.3.1.5
   aldehydo-D-xylose ⇌ D-xylulose  (cytosol)
   Genes: EQW00_RS09345 or HMPREF9984_RS10915
   MetaNetX MNXR93714

Genes: WP_002499351.1, HMPREF9984_RS09160, HMPREF9984_RS05275, HMPREF9984_RS04850, WP_002447815.1, WP_002499475.1, HMPREF9984_RS02175, HMPREF9984_RS09870, WP_002491337.1, WP_002490958.1, WP_002486326.1, WP_002490933.1, WP_002446596.1, 979210.3.539_38.peg, EQW00_RS09345, HMPREF9984_RS10915